One subsystem of PS_utrecht_gapfilled_RCH2-Succinate (NJPBioInfoProjects/bf768_final_project_psimiae_database), a genome-scale metabolic model of an organism or community that the file does not name: 15 reactions and 11 genes.
The model file names no subsystems; reactions are grouped by the subsystem or pathway that their identifiers have in BiGG, VMH, KEGG or MetaCyc, so a group may be only a fragment of its pathway.

1. Tetradecanoyl-[acyl-carrier protein]:malonyl-CoA C-acyltransferase(decarboxylating, oxoacyl- and enoyl-reducing and thioester-hydrolysing), EC 2.3.1.85, 1.3.1.10
   Myristoyl-ACP + NADP => (2E)-Tetradecenoyl-[acp] + NADPH + 2 H+  (cytosol)
   KEGG R04967; MetaNetX MNXR109256

2. (3R)-3-Hydroxypalmitoyl-[acyl-carrier-protein] hydro-lyase, EC 2.3.1.85, 4.2.1.61, 4.2.1.59, 2.3.1.86
   (2E)-Tetradecenoyl-[acp] + H2O => HMA  (cytosol)
   KEGG R04568; MetaNetX MNXR94879

3. butyryl-[acyl-carrier protein]:malonyl-[acyl-carrier-protein] C-acyltransferase (decarboxylating), EC 2.3.1.41, 2.3.1.180, 2.3.1.85, 2.3.1.86, 2.3.1.179
   Butyryl-ACP + Malonyl-acyl-carrierprotein- => CO2 + 3-Oxohexanoyl-[acp] + ACP  (cytosol)
   Genes: PS417_02120 and PS417_02045 and PS417_21430 and PS417_13680 and PS417_08975 and PS417_02030 and PS417_20570
   Rhea 42251; KEGG R04952; MetaNetX MNXR109245

4. Malonyl-CoA:[acyl-carrier-protein] S-malonyltransferase, EC 2.3.1.85, 2.3.1.39, 2.3.1.86
   H+ + Malonyl-CoA + ACP <=> CoA + Malonyl-acyl-carrierprotein-  (cytosol)
   Genes: PS417_24515 and PS417_21435 and PS417_02105 and PS417_02110
   Rhea 41795; KEGG R01626; MetaNetX MNXR101421

5. hexanoyl-[acyl-carrier protein]:malonyl-[acyl-carrier-protein] C-acyltransferase (decarboxylating), EC 2.3.1.41, 2.3.1.180, 2.3.1.85, 2.3.1.86, 2.3.1.179
   H+ + Hexanoyl-ACP + Malonyl-acyl-carrierprotein- => CO2 + 3-oxooctanoyl-acp + ACP  (cytosol)
   Genes: PS417_02120 and PS417_02045 and PS417_21430 and PS417_13680 and PS417_08975 and PS417_02030 and PS417_20570
   KEGG R04957; MetaNetX MNXR109248

6. acetyl-CoA:[acyl-carrier-protein] S-acetyltransferase, EC 2.3.1.180, 2.3.1.85, 2.3.1.38, 2.3.1.86, 2.3.1.179
   Acetyl-CoA + ACP <=> CoA + Acetyl-ACP  (cytosol)
   Genes: PS417_24515 and PS417_02105 and PS417_21435 and PS417_02110
   KEGG R01624; MetaNetX MNXR95376

7. Acyl-[acyl-carrier-protein]:malonyl-[acyl-carrier-protein] C-acyltransferase (decarboxylating), EC 2.3.1.41, 2.3.1.180, 2.3.1.85, 2.3.1.86, 2.3.1.179
   Malonyl-acyl-carrierprotein- + Acetyl-ACP => CO2 + Acetoacetyl-ACP + ACP  (cytosol)
   Genes: PS417_02120 and PS417_02045 and PS417_21430 and PS417_13680 and PS417_08975 and PS417_02030 and PS417_20570
   KEGG R04355; MetaNetX MNXR100912

8. fatty acyl-ACP synthase (n-C8:0ACP), mitochondrial, lumped reaction
   Acetyl-ACP + 3 Malonyl-acyl-carrierprotein- + 6 NADPH + 6 H+ => 3 ACP + 6 NADP + Octanoyl-ACP + 3 H2O + 3 CO2  (cytosol)
   MetaNetX MNXR136014

9. Octanoyl-[acyl-carrier protein]:malonyl-[acyl-carrier-protein] C-acyltransferase (decarboxylating), EC 2.3.1.41, 2.3.1.180, 2.3.1.85, 2.3.1.86, 2.3.1.179
   Octanoyl-ACP + Malonyl-acyl-carrierprotein- => CO2 + 3-oxodecanoyl-acp + ACP  (cytosol)
   Genes: PS417_02120 and PS417_02045 and PS417_21430 and PS417_13680 and PS417_08975 and PS417_02030 and PS417_20570
   KEGG R04960; MetaNetX MNXR109251

10. fatty-acyl-ACP synthase (n-C10:0ACP), mitochondrial
   Malonyl-acyl-carrierprotein- + 2 H+ + 2 NADPH + Octanoyl-ACP => 2 NADP + ACP + Decanoyl-ACP + CO2 + H2O  (cytosol)
   MetaNetX MNXR136030

11. Decanoyl-[acyl-carrier protein]:malonyl-[acyl-carrier-protein] C-acyltransferase (decarboxylating), EC 2.3.1.41, 2.3.1.180, 2.3.1.85, 2.3.1.86, 2.3.1.179
   Decanoyl-ACP + Malonyl-acyl-carrierprotein- => CO2 + 3-oxododecanoyl-acp + ACP  (cytosol)
   Genes: PS417_02120 and PS417_02045 and PS417_21430 and PS417_13680 and PS417_08975 and PS417_02030 and PS417_20570
   KEGG R04963; MetaNetX MNXR109254

12. fatty-acyl-ACP synthase (n-C12:0ACP), mitochondrial
   2 NADPH + 2 H+ + Decanoyl-ACP + Malonyl-acyl-carrierprotein- => H2O + Dodecanoyl-ACP + CO2 + 2 NADP + ACP  (cytosol)
   MetaNetX MNXR136027

13. dodecanoyl-[acyl-carrier-protein]:malonyl-[acyl-carrier-protein] C-acyltransferase (decarboxylating), EC 2.3.1.41, 2.3.1.180, 2.3.1.85, 2.3.1.86, 2.3.1.179
   Dodecanoyl-ACP + Malonyl-acyl-carrierprotein- => CO2 + 3-oxotetradecanoyl-acp + ACP  (cytosol)
   Genes: PS417_02120 and PS417_02045 and PS417_21430 and PS417_13680 and PS417_08975 and PS417_02030 and PS417_20570
   KEGG R04726; MetaNetX MNXR109082

14. Tetradecanoyl-[acyl-carrier protein]:malonyl-[acyl-carrier-protein] C-acyltransferase (decarboxylating), EC 2.3.1.41, 2.3.1.180, 2.3.1.85, 2.3.1.86, 2.3.1.179
   Myristoyl-ACP + Malonyl-acyl-carrierprotein- => CO2 + 3-oxohexadecanoyl-acp + ACP  (cytosol)
   Genes: PS417_02120 and PS417_02045 and PS417_21430 and PS417_13680 and PS417_08975 and PS417_02030 and PS417_20570
   KEGG R04968; MetaNetX MNXR109257

15. fatty-acyl-ACP synthase (n-C18:0ACP), mitochondrial
   Malonyl-acyl-carrierprotein- + 2 NADPH + 2 H+ + Palmitoyl-ACP => ACP + 2 NADP + Octadecanoyl-ACP + H2O + CO2  (cytosol)
   MetaNetX MNXR136019

Genes: PS417_02120, PS417_02045, PS417_21430, PS417_13680, PS417_08975, PS417_02030, PS417_20570, PS417_24515, PS417_21435, PS417_02105, PS417_02110

Subsystem: Fatty acid biosynthesis